1496.17319.PATRIC.KEGGprot.bhi (csbl/cdifficile_diet_interactions): Exchange and demand reactions
Organism: an organism or community that the file does not name
48 reactions.

Boundary reactions, extracellular, both ways: Sulfite; L-Histidine; Nicotinamide; L-Arginine; L-Tyrosine; Mg; Sucrose; HYXN; L-Glutamate; Phosphate; Fe2+; Cytosine; K+; Trithionate; L-Proline; L-Isoleucine; Pyridoxol; L-Tryptophan; Nitrate; Mn2+; L-Phenylalanine; L-Lysine; L-Methionine; Co2+; L-Valine; Riboflavin; L-Leucine; Ca2+; Folate; Nitrite; Cl-; BIOT; PAN; Na+; H+; H2O; D-glucose-6-phosphate; Menaquinol 8; L-Alanine; L-Asparagine; L-Aspartate; L-Cysteine; L-Glutamine; Glycine; L-Serine; L-Threonine; D-Glucose.

Boundary reactions, cytosol, leaves the system: Biomass.